Transport, Inner Membrane in Kocuria flava
Subsystem of KBase model GCF_001482365.1, a genome-scale metabolic model of Kocuria flava. It holds 33 reactions and 25 genes.
The model file names no subsystems; reactions are grouped by the subsystem or pathway that their identifiers have in BiGG, VMH, KEGG or MetaCyc, so a group may be only a fragment of its pathway.

reaction | equation | compartment | EC | gene rule | PMID
rxn05667_c0: Urea transport via facilitate diffusion | Urea [extracellular space] ⇌ Urea [cytosol] | several | - | AS188_RS04250 | -
rxn05569_c0: D-glucosamine transport via PEP:Pyr PTS | Phosphoenolpyruvate [cytosol] + GLUM [extracellular space] ⇌ Pyruvate [cytosol] + D-Glucosamine phosphate [cytosol] | several | - | AS188_RS06525 | -
rxn05560_c0: D-fructose transport via PEP:Pyr PTS | Phosphoenolpyruvate [cytosol] + D-Fructose [extracellular space] ⇌ Pyruvate [cytosol] + D-fructose-1-phosphate [cytosol] | several | - | AS188_RS06520 and AS188_RS06525 | -
rxn05617_c0: mannitol transport via PEP:Pyr PTS | Phosphoenolpyruvate [cytosol] + D-Mannitol [extracellular space] ⇌ Pyruvate [cytosol] + D-mannitol-1-phosphate [cytosol] | several | - | AS188_RS06525 and AS188_RS13860 | -
rxn05607_c0: maltose transport via PEP:Pyr PTS | Phosphoenolpyruvate [cytosol] + Maltose [extracellular space] ⇌ Pyruvate [cytosol] + maltose-6-phosphate [cytosol] | several | - | AS188_RS06525 | -
rxn05655_c0: sucrose transport via PEP:Pyr PTS | Phosphoenolpyruvate [cytosol] + Sucrose [extracellular space] ⇌ Pyruvate [cytosol] + 6-Phosphosucrose [cytosol] | several | - | AS188_RS06525 | -
rxn05567_c0: Galactitol transport via PEP:Pyr PTS | Phosphoenolpyruvate [cytosol] + Dulcose [extracellular space] ⇌ Pyruvate [cytosol] + Galactitol 1-phosphate [cytosol] | several | - | AS188_RS06525 | -
rxn05485_c0: N-Acetyl-D-glucosamine transport via PEP:Pyr PTS | Phosphoenolpyruvate [cytosol] + N-Acetyl-D-glucosamine [extracellular space] ⇌ Pyruvate [cytosol] + N-Acetyl-D-glucosamine 6-phosphate [cytosol] | several | - | AS188_RS06525 | -
rxn05501_c0: arbutin transport via PEP:Pyr PTS | Phosphoenolpyruvate [cytosol] + Ursin [extracellular space] ⇌ Pyruvate [cytosol] + Arbutin-6P [cytosol] | several | - | AS188_RS06525 | -
rxn10184_c0: D-sorbitol transport via PEP:Pyr PTS | Phosphoenolpyruvate [cytosol] + Sorbitol [extracellular space] ⇌ Pyruvate [cytosol] + Sorbitol 6-phosphate [cytosol] | several | - | AS188_RS06525 | -
rxn05610_c0: D-mannose transport via PEP:Pyr PTS | Phosphoenolpyruvate [cytosol] + D-Mannose [extracellular space] ⇌ Pyruvate [cytosol] + D-mannose-6-phosphate [cytosol] | several | - | AS188_RS06525 | -
rxn05226_c0: D-glucose transport via PEP:Pyr PTS | D-Glucose [extracellular space] + Phosphoenolpyruvate [cytosol] ⇌ Pyruvate [cytosol] + D-glucose-6-phosphate [cytosol] | several | - | AS188_RS06525 | -
rxn02005_c0: trehalose transport via PEP:Pyr PTS | Phosphoenolpyruvate [cytosol] + TRHL [extracellular space] ⇌ Pyruvate [cytosol] + Trehalose 6-phosphate [cytosol] | several | - | AS188_RS06525 | -
rxn05158_c0: ATP phosphohydrolase (glycerol-3-phosphate-importing) | H2O [cytosol] + ATP [cytosol] + Glycerol-3-phosphate [extracellular space] → ADP [cytosol] + Phosphate [cytosol] + H+ [cytosol] + Glycerol-3-phosphate [cytosol] | several | 3.6.3.20, 7.6.2.j | AS188_RS14700 or AS188_RS03935 | -
rxn05298_c0: Na+/glutamate symport | L-Glutamate [extracellular space] + Na+ [extracellular space] ⇌ L-Glutamate [cytosol] + Na+ [cytosol] | several | - | AS188_RS08005 | -
rxn05219_c0: nonpolar-amino-acid-transporting ATPase | H2O [cytosol] + ATP [cytosol] + L-Methionine [extracellular space] → ADP [cytosol] + Phosphate [cytosol] + L-Methionine [cytosol] + H+ [cytosol] | several | 3.6.3.22 | AS188_RS08315 and AS188_RS08305 | -
rxn05552_c0: ethanesulfonate transport via ABC system | H2O [cytosol] + ATP [cytosol] + ethanesulfonate [extracellular space] → ADP [cytosol] + Phosphate [cytosol] + H+ [cytosol] + ethanesulfonate [cytosol] | several | - | AS188_RS00740 and AS188_RS00745 | -
rxn05172_c0: ATP phosphohydrolase (taurine-importing) | H2O [cytosol] + ATP [cytosol] + Taurine [extracellular space] → ADP [cytosol] + Phosphate [cytosol] + H+ [cytosol] + Taurine [cytosol] | several | 3.6.3.36, 3.A.1.17.- | AS188_RS00740 and AS188_RS00745 | -
rxn05183_c0: D-methionine transport via ABC system | H2O [cytosol] + ATP [cytosol] + D-Methionine [extracellular space] → ADP [cytosol] + Phosphate [cytosol] + H+ [cytosol] + D-Methionine [cytosol] | several | 7.4.2.j | AS188_RS08315 and AS188_RS08305 | -
rxn05608_c0: ATP phosphohydrolase (disaccharide-importing) | H2O [cytosol] + ATP [cytosol] + Amylotriose [extracellular space] → ADP [cytosol] + Phosphate [cytosol] + H+ [cytosol] + Amylotriose [cytosol] | several | 3.6.3.18 | AS188_RS15545 and AS188_RS10420 and AS188_RS10415 and AS188_RS10410 and AS188_RS15555 | -
rxn05170_c0: Maltose-ABC transport | H2O [cytosol] + ATP [cytosol] + Maltose [extracellular space] → ADP [cytosol] + Phosphate [cytosol] + H+ [cytosol] + Maltose [cytosol] | several | 3.6.3.18, 3.6.3.19, 3.A.1.1.- | AS188_RS15555 or (AS188_RS10410 and AS188_RS15545 and AS188_RS10420 and AS188_RS10415) | -
rxn05594_c0: Isethionate transport via ABC system | H2O [cytosol] + ATP [cytosol] + Isethionate [extracellular space] → ADP [cytosol] + Phosphate [cytosol] + H+ [cytosol] + Isethionate [cytosol] | several | - | AS188_RS00740 and AS188_RS00745 | -
rxn05512_c0: butanesulfonate transport via ABC system | H2O [cytosol] + ATP [cytosol] + butanesulfonate [extracellular space] → ADP [cytosol] + Phosphate [cytosol] + H+ [cytosol] + butanesulfonate [cytosol] | several | - | AS188_RS00740 and AS188_RS00745 | -
rxn05181_c0: Glycine betaine transport via ABC system | H2O [cytosol] + ATP [cytosol] + BET [extracellular space] → ADP [cytosol] + Phosphate [cytosol] + H+ [cytosol] + BET [cytosol] | several | 3.A.1.12.- | AS188_RS02625 or AS188_RS02610 or AS188_RS02615 | -
rxn05559_c0: formate transport in via proton symport | Formate [extracellular space] + H+ [extracellular space] ⇌ Formate [cytosol] + H+ [cytosol] | several | - | AS188_RS05475 | -
rxn05165_c0: nonpolar-amino-acid-transporting ATPase | H2O [cytosol] + ATP [cytosol] + L-Proline [extracellular space] → ADP [cytosol] + Phosphate [cytosol] + H+ [cytosol] + L-Proline [cytosol] | several | 3.6.3.22 | AS188_RS02625 or AS188_RS02610 | -
rxn05618_c0: manganese transport in via proton symport | Mn2+ [extracellular space] + H+ [extracellular space] → Mn2+ [cytosol] + H+ [cytosol] | several | 2.A.55.-.- | AS188_RS04120 | -
rxn05160_c0: monosaccharide-transporting ATPase | H2O [cytosol] + ATP [cytosol] + D-Ribose [extracellular space] → ADP [cytosol] + Phosphate [cytosol] + H+ [cytosol] + D-Ribose [cytosol] | several | 3.6.3.17 | AS188_RS10235 | -
rxn05656_c0: sulfoacetate transport via ABC system | H2O [cytosol] + ATP [cytosol] + Sulfoacetate [extracellular space] → ADP [cytosol] + Phosphate [cytosol] + H+ [cytosol] + Sulfoacetate [cytosol] | several | - | AS188_RS00740 and AS188_RS00745 | -
rxn10174_c0: maltohexaose transport via ABC system | H2O [cytosol] + ATP [cytosol] + Maltohexaose [extracellular space] → ADP [cytosol] + Phosphate [cytosol] + H+ [cytosol] + Maltohexaose [cytosol] | several | - | (AS188_RS15545 and AS188_RS10415) or AS188_RS10420 or AS188_RS15555 or AS188_RS10410 | -
rxn05621_c0: methanesulfonate transport via ABC system | H2O [cytosol] + ATP [cytosol] + methanesulfonate [extracellular space] → ADP [cytosol] + Phosphate [cytosol] + H+ [cytosol] + methanesulfonate [cytosol] | several | - | AS188_RS00740 and AS188_RS00745 | -
rxn05155_c0: ATP phosphohydrolase (polar-amino-acid-importing) | H2O [cytosol] + ATP [cytosol] + L-Glutamine [extracellular space] → ADP [cytosol] + Phosphate [cytosol] + L-Glutamine [cytosol] + H+ [cytosol] | several | 3.6.3.21, 7.4.2.1 | AS188_RS14460 | -
rxn05177_c0: thiamine transport via ABC system | H2O [cytosol] + ATP [cytosol] + Thiamin [extracellular space] → ADP [cytosol] + Phosphate [cytosol] + H+ [cytosol] + Thiamin [cytosol] | several | 7.6.2.p | AS188_RS15465 and AS188_RS15460 | -